1224745.3 (emmamglass/PATHGENN): Toluene degradation
Organism: Clostridioides difficile BJ08
6 reactions and 4 genes.
The model file names no subsystems; reactions are grouped by the subsystem or pathway that their identifiers have in BiGG, VMH, KEGG or MetaCyc, so a group may be only a fragment of its pathway.
Gene identifiers with a prefix, such as mgy:MGMSRv2__3679, appear to be sequence matches in KEGG and can belong to other species.

1. Dienelactone Hydrolase, EC 3.1.1.45
   2-Chloro-5-methyl-cis-dienelactone + H2O <=> 2-Chloro-5-methylmaleylacetate + H+  (cytosol)
   Genes: mgy:MGMSRv2__3679 or pla:Plav_2252

2. Dienelactone Hydrolase, EC 3.1.1.45
   3-Chloro-2-methylmaleylacetate + H+ => 3-Chloro-2-methyldienelactone + H2O  (cytosol)
   Genes: mgy:MGMSRv2__3679 or pla:Plav_2252

3. Toluene,NADPH:oxogen oxidoreductase (2-hydroxylating), EC 1.14.13.7
   Toluol + NADPH + O2 + H+ => o-Cresol + H2O + NADP  (cytosol)
   Genes: marj:MARI_05380

4. o-Cresol,NADPH:oxogen oxidoreductase (2-hydroxylating), EC 1.14.13.7
   NADPH + O2 + H+ + o-Cresol => 3-Methylcatechol + H2O + NADP  (cytosol)
   Genes: marj:MARI_05380

5. 4-Methylmuconolactone lyase (decyclizing), EC 5.5.1.1, 5.5.1.7
   4-Methylmuconolactone => H+ + 3-Methyl-cis,cis-muconate  (cytosol)
   Genes: psuu:Psuf_018500

6. muconate cycloisomerase, EC 5.5.1.1
   3-Methyl-cis,cis-muconate + H+ <=> 3-Methylmuconolactone  (cytosol)
   Genes: psuu:Psuf_018500